Ascorbate and aldarate metabolism in an organism or community that the file does not name
Subsystem of unknown_taxon_SEED_model (freiburgermsu/CommScores), a genome-scale metabolic model of an organism or community that the file does not name. It holds 5 reactions and 6 genes.
The model file names no subsystems; reactions are grouped by the subsystem or pathway that their identifiers have in BiGG, VMH, KEGG or MetaCyc, so a group may be only a fragment of its pathway.

1. galactarate hydro lyase 5 dehydro 4 deoxy D glucarate forming (rxn03887_c0), EC 4.2.1.42
   D-Mucic acid -> H2O + 5-Dehydro-4-deoxy-D-glucarate  (cytosol)
   Genes: LA_S10_assembly.RAST.CDS.3059 or LA_S10_assembly.RAST.CDS.3059_mRNA

2. 5-Dehydro-4-deoxy-D-glucarate tartronate-semialdehyde-lyase (rxn01990_c0), EC 4.1.2.20
   5-Dehydro-4-deoxy-D-glucarate <-> Pyruvate + Tartronate semialdehyde  (cytosol)
   Genes: LA_S10_assembly.RAST.CDS.3061 or LA_S10_assembly.RAST.CDS.3061_mRNA

3. rxn02346 (rxn02346_c0), EC 4.1.2.20
   Pyruvate + Tartronate semialdehyde <-> 2-Dehydro-3-deoxy-D-glucarate  (cytosol)
   Genes: LA_S10_assembly.RAST.CDS.3061 or LA_S10_assembly.RAST.CDS.3061_mRNA

4. D-glucarate hydro-lyase (rxn07845_c0), EC 4.2.1.40
   D-Glucarate -> H2O + 2-Dehydro-3-deoxy-D-glucarate  (cytosol)
   Genes: LA_S10_assembly.RAST.CDS.2750 or LA_S10_assembly.RAST.CDS.2750_mRNA

5. D-Glucarate hydro-lyase (rxn01989_c0), EC 4.2.1.40
   D-Glucarate -> H2O + 5-Dehydro-4-deoxy-D-glucarate  (cytosol)
   Genes: LA_S10_assembly.RAST.CDS.2750 or LA_S10_assembly.RAST.CDS.2750_mRNA

Genes: LA_S10_assembly.RAST.CDS.3059, LA_S10_assembly.RAST.CDS.3059_mRNA, LA_S10_assembly.RAST.CDS.2750, LA_S10_assembly.RAST.CDS.2750_mRNA, LA_S10_assembly.RAST.CDS.3061, LA_S10_assembly.RAST.CDS.3061_mRNA